De Novo Triacylglycerol Biosynthesis TG(20:2(11Z,14Z)/20:4(8Z,11Z,14Z,17Z)/22:5(7Z,10Z,13Z,16Z,19Z)) (SMP0067785, PW068795)

Organism: Mus musculus
Category: Metabolite Pathway / Metabolic
Propagated by homology from SMP0034734

Description:
A triglyceride (TG, triacylglycerol, TAG, or triacylglyceride) is an ester derived from glycerol and three fatty acids. Triglycerides are the main constituents of body fat in humans and other animals, as well as vegetable fat. They are also present in the blood to enable the bidirectional transference of adipose fat and blood glucose from the liver, and are a major component of human skin oils (Wikipedia). De novo biosynthesis of triglycerides is also known as the phosphatidic acid pathway, and it is mainly associated with the liver and adipose tissue. All membrane-localized enzymes are coloured dark green in the image. First, dihydroxyacetone phosphate (or glycerone phosphate) from glycolysis is used by the cytosolic enzyme glycerol-3-phosphate dehydrogenase [NAD(+)] to synthesize sn-glycerol 3-phosphate. Second, the mitochondrial outer membrane enzyme glycerol-3-phosphate acyltransferase esterifies an acyl-group to the sn-1 position of sn-glycerol 3-phosphate to form 1-acyl-sn-glycerol 3-phosphate (lysophosphatidic acid or LPA). The next three steps are localized to the endoplasmic reticulum membrane. The enzyme 1-acyl-sn-glycerol-3-phosphate acyltransferase converts LPA into phosphatidic acid (1,2-diacyl-sn-glycerol 3-phosphate) by esterifying an acyl-group to the sn-2 position of the glycerol backbone. Next, magnesium-dependent phosphatidate phosphatase catalyzes the conversion of phosphatidic acid into diacylglycerol. Last, the enzyme diacylglycerol O-acyltransferase synthesizes triacylglycerol from diacylglycerol and a fatty acyl-CoA.

Proteins:
Diacylglycerol O-acyltransferase 1 (Dgat1, Q9Z2A7); Glycerol-3-phosphate acyltransferase 1, mitochondrial (Gpam, Q61586); Phosphatidate phosphatase LPIN1 (Lpin1, Q91ZP3); 1-acyl-sn-glycerol-3-phosphate acyltransferase beta (Agpat2, Q8K3K7); Glycerol-3-phosphate dehydrogenase [NAD(+)], cytoplasmic (Gpd1, P13707)

Metabolites:
Clupanodonoyl-CoA; Coenzyme A; DG(20:2(11Z,14Z)/20:4(8Z,11Z,14Z,17Z)/0:0); Dihydroxyacetone phosphate; Eicosadienoyl-CoA; Eicosatetraenoyl-CoA; Glycerol 3-phosphate; Hydrogen Ion; LPA(20:2(11Z,14Z)/0:0); NAD; NADH; PA(20:2(11Z,14Z)/20:4(8Z,11Z,14Z,17Z)); Phosphate; TG(20:2(11Z,14Z)/20:4(8Z,11Z,14Z,17Z)/22:5(7Z,10Z,13Z,16Z,19Z)); Water

Reactions:
1. NADH + Dihydroxyacetone phosphate + Hydrogen Ion => NAD + Glycerol 3-phosphate; catalysed by Glycerol-3-phosphate dehydrogenase [NAD(+)], cytoplasmic (Gpd1)
2. Eicosadienoyl-CoA + Glycerol 3-phosphate => Coenzyme A + LPA(20:2(11Z,14Z)/0:0); catalysed by Glycerol-3-phosphate acyltransferase 1, mitochondrial (Gpam)
3. Transport: LPA(20:2(11Z,14Z)/0:0) [Mitochondrial Outer Membrane] => LPA(20:2(11Z,14Z)/0:0) [Endoplasmic Reticulum Membrane]
4. Eicosatetraenoyl-CoA + LPA(20:2(11Z,14Z)/0:0) => Coenzyme A + PA(20:2(11Z,14Z)/20:4(8Z,11Z,14Z,17Z)); catalysed by 1-acyl-sn-glycerol-3-phosphate acyltransferase beta (Agpat2)
5. Water + PA(20:2(11Z,14Z)/20:4(8Z,11Z,14Z,17Z)) => DG(20:2(11Z,14Z)/20:4(8Z,11Z,14Z,17Z)/0:0) + Phosphate; catalysed by Phosphatidate phosphatase LPIN1 (Lpin1)
6. Clupanodonoyl-CoA + DG(20:2(11Z,14Z)/20:4(8Z,11Z,14Z,17Z)/0:0) => Coenzyme A + TG(20:2(11Z,14Z)/20:4(8Z,11Z,14Z,17Z)/22:5(7Z,10Z,13Z,16Z,19Z)); catalysed by Diacylglycerol O-acyltransferase 1 (Dgat1)

Linked pathways:
Glycolysis via Dihydroxyacetone phosphate

References:
PMID 8944226, PMID 3027100, PMID 3755721, PMID 3015943, PMID 11792863, PMID 11138012, PMID 16141072